One subsystem of JX_bin_16_pep (JianfengLiu1/Biohydrogen_GEMs_iMeta), a genome-scale metabolic model of an organism or community that the file does not name: 3 reactions and 5 genes.
The model file names no subsystems; reactions are grouped by the subsystem or pathway that their identifiers have in BiGG, VMH, KEGG or MetaCyc, so a group may be only a fragment of its pathway.

reaction | equation | compartment | EC | gene rule | PMID
B-ketoacyl synthetase (octadecanoate) | Acetyl-CoA + 23 H+ + 8 Malonyl CoA + 16 NADPH -> 8 CO2 + 9 CoA + 7 H2O + 16 NADP+ + Octadecanoate (n-C18:0) | cytosol | 2.3.1.41 | (JX_bin_16_GM001380 and JX_bin_16_GM001382 and JX_bin_16_GM001383 and JX_bin_16_GM001385) or (JX_bin_16_GM001382 and JX_bin_16_GM001383 and JX_bin_16_GM001385 and JX_bin_16_GM001386) | -
B-ketoacyl synthetase (n-C18:1) | Acetyl-CoA + 22 H+ + 8 Malonyl CoA + 15 NADPH -> 8 CO2 + 9 CoA + 7 H2O + 15 NADP+ + Octadecenoate (n-C18:1) | cytosol | - | (JX_bin_16_GM001380 and JX_bin_16_GM001382 and JX_bin_16_GM001383 and JX_bin_16_GM001385) or (JX_bin_16_GM001382 and JX_bin_16_GM001383 and JX_bin_16_GM001385 and JX_bin_16_GM001386) | -
B-ketoacyl synthetase (n-C16:1) | Acetyl-CoA + 19 H+ + 7 Malonyl CoA + 13 NADPH -> 7 CO2 + 8 CoA + 6 H2O + Hexadecenoate (n-C16:1) + 13 NADP+ | cytosol | - | (JX_bin_16_GM001380 and JX_bin_16_GM001382 and JX_bin_16_GM001383 and JX_bin_16_GM001385) or (JX_bin_16_GM001382 and JX_bin_16_GM001383 and JX_bin_16_GM001385 and JX_bin_16_GM001386) | -

Subsystem: Fatty acid synthesis